DL (cumbof/muODE): cis-genanyl-CoA degradation
Organism: an organism or community that the file does not name
3 reactions.

reaction | equation | compartment | EC | gene rule | PMID
Acetate:CoA ligase (AMP-forming) | ATP + CoA + Acetate => PPi + H+ + AMP + Acetyl-CoA | cytosol | 6.2.1.1 | - | -
ATP:acetate adenylyltransferase | ATP + Acetate => PPi + Acetyl adenylate | cytosol | 6.2.1.1 | - | -
acetyl adenylate:CoA acetyltransferase | CoA + Acetyl adenylate => H+ + AMP + Acetyl-CoA | cytosol | 6.2.1.1 | - | -